AGORA2 Escherichia coli 99 1753: Fatty acid biosynthesis
Organism: Escherichia coli 99 1753
3 reactions and 2 genes.

reaction | equation | compartment | EC | gene rule | PMID
HOPC4OR: 3-Hydroxy-OPC4-CoA :NAD+ Oxidoreductase | 3-Hydroxy-OPC4-CoA + NAD+ ⇌ 3-Oxo-OPC4-CoA + H+ + NADH | cytosol | - | BB95_RS02645 or BB95_RS09730 | -
HOPC6OR: 3-Hydroxy-OPC6-CoA:NAD+ Oxidoreductase | 3-Hydroxy-OPC6-CoA + NAD+ ⇌ 3-Oxo-OPC6-CoA + H+ + NADH | cytosol | - | BB95_RS02645 or BB95_RS09730 | -
HOPC8OR: 3-Hydroxy-OPC8-CoA:NAD+ Oxidoreductase | 3-Hydroxy-OPC8-CoA + NAD+ ⇌ 3-Oxo-OPC8-CoA + H+ + NADH | cytosol | - | BB95_RS09730 or BB95_RS02645 | -

Genes: BB95_RS02645, BB95_RS09730